Folate biosynthesis in Gardnerella vaginalis
Subsystem of 2702.348 (emmamglass/Gardnerella_Pangenome), a genome-scale metabolic model of Gardnerella vaginalis. It holds 8 reactions and 4 genes.
The model file names no subsystems; reactions are grouped by the subsystem or pathway that their identifiers have in BiGG, VMH, KEGG or MetaCyc, so a group may be only a fragment of its pathway.
Gene identifiers with a prefix, such as lrr:N134_02680, appear to be sequence matches in KEGG and can belong to other species.

reaction | equation | compartment | EC | gene rule | PMID
rxn30129_c: Folylpolyglutamate synthase | ATP + L-Glutamate + Tetrahydrofolate <=> THF-L-glutamate + ADP + Phosphate + H+ | cytosol | 6.3.2.17 | lrr:N134_02680 | -
rxn15454_c: Tetrahydrofolyl-[Glu](n):L-glutamate gamma-ligase (ADP-forming) | ATP + L-Glutamate <=> ADP + Phosphate + THF-L-glutamate | cytosol | 6.3.2.17 | lrr:N134_02680 | -
rxn19488_c: 7,8-dihydrofolate synthetase | Dihydropteroate + ATP + L-Glutamate => ADP + Phosphate + H+ + Dihydrofolate | cytosol | 6.3.2.12, 6.3.2.17 | lrr:N134_02680 | -
rxn00302_c: Gtp 8,9-Hydrolase | H2O + GTP => Formamidopyrimidine nucleoside triphosphate + H+ | cytosol | 3.5.4.16 | gmo:NCTC11323_00860 | -
rxn03419_c: Formamidopyrimidine Nucleoside Triphosphate Amidohydrolase | H2O + Formamidopyrimidine nucleoside triphosphate <=> 2,5-Diaminopyrimidine nucleoside triphosphate + Formate + H+ | cytosol | 3.5.4.16 | gmo:NCTC11323_00860 | -
rxn03421_c: 2,5-Diaminopyrimidine Nucleoside Triphosphate Mutase | 2,5-Diaminopyrimidine nucleoside triphosphate <=> 2,5-Diamino-6-(5'-triphosphoryl-3',4'-trihydroxy-2'-oxopentyl)- amino-4-oxopyrimidine | cytosol | 3.5.4.16 | gmo:NCTC11323_00860 | -
rxn03174_c: 2-Amino-4-Hydroxy-6-(Erythro-1,2,3-Trihydroxypropyl) Dihydropteridine Triphosphate Hydrolase | 2,5-Diamino-6-(5'-triphosphoryl-3',4'-trihydroxy-2'-oxopentyl)- amino-4-oxopyrimidine => H2O + 7,8-Dihydroneopterin 3'-triphosphate | cytosol | 3.5.4.16 | gmo:NCTC11323_00860 | -
rxn03167_c: 2-Amino-4-Hydroxy-6-(Erythro-1,2,3-Trihydroxypropyl) Dihydropteridine Triphosphate Phosphohydrolase (Alkaline Optimum) | 7,8-Dihydroneopterin 3'-triphosphate + 3 H2O => Dihydroneopterin + 3 Phosphate + 2 H+ | cytosol | 3.1.3.1 | llm:llmg_1854 or pmo:Pmob_1448 | -

Genes: llm:llmg_1854, pmo:Pmob_1448, lrr:N134_02680, gmo:NCTC11323_00860